iJN746 (SophiaSantos/DesignOptimizationMicrobialCommunities): Gallic acid Metabolism
Organism: Pseudomonas putida KT2440
6 reactions and 6 genes.

1. Gallate outer membrane porin transport (GAt1)
   Gallic acid [extracellular] <=> Gallic acid [periplasm]
   Genes: PP_2517

2. GA/proton symport transport (GAt2pp)
   Gallic acid [periplasm] + H+ [periplasm] <=> Gallic acid [cytoplasm] + H+ [cytoplasm]
   Genes: PP_2519

3. Gallic acid dioxygenase (GADOX)
   Gallic acid + O2 => 2 H+ + 4-oxalomesaconate (keto form)  (cytoplasm)
   Genes: PP_2518

4. 4-oxalmesaconate isomerase (OMAIS), EC 5.3.3.10
   4-oxalomesaconate (keto form) <=> 4-Carboxy-2-hydroxyhexa-2,4-dienedioate  (cytoplasm)
   Genes: PP_2513

5. 4-oxalmesaconate hydratase (OMAHY), EC 4.2.1.80
   4-Carboxy-2-hydroxyhexa-2,4-dienedioate + H2O => 4-oxalcitromalate  (cytoplasm)
   Genes: PP_2515

6. 4-oxalcitromalate aldolase (OCAALD), EC 4.1.3.17
   4-oxalcitromalate => Oxaloacetate + Pyruvate  (cytoplasm)
   Genes: PP_2514